# Pentose and glucuronate interconversions - Candidate division SR1 bacterium Aalborg_AAW-1
KEGG pathway srg00040
Organism: Candidate division SR1 bacterium Aalborg_AAW-1 (Prokaryotes > Bacteria > Bacteria incertae sedis > unclassified Absconditabacteria)
Genes are placed on KEGG's reference pathway by orthology. The organism may not use every step.
Only part of this genome's gene assignments is listed here.
Class: Metabolism > Carbohydrate metabolism

## Reactions
- D-Glucose 1-phosphate => UDP-glucose. UTP + D-Glucose 1-phosphate <=> Diphosphate + UDP-glucose (R00289, EC 2.7.7.9). Catalysed by UTP--glucose-1-phosphate uridylyltransferase: gtaB_1 (XF24_00314), gtaB_2 (XF24_00686).
